Glyoxylate and dicarboxylate metabolism in Enterococcus faecalis T21
Subsystem of AGORA2 Enterococcus faecalis T21, a genome-scale metabolic model of Enterococcus faecalis T21, version 2.01. It holds 3 reactions and 2 genes.

- 2-phosphonatoglycolate(3-) + Water → glycolate + hydrogenphosphate in the cytosol. Phosphoglycolate Phosphatase (EC 3.1.3.18), encoded by UMW_RS16075.
- 2-Hydroxy-3-oxopropanoate + proton + Nicotinamide adenine dinucleotide - reduced → D-glycerate + Nicotinamide adenine dinucleotide in the cytosol. tartronate semialdehyde reductase irreversible, encoded by UMW_RS15920.
- 2-Hydroxy-3-oxopropanoate + proton + Nicotinamide adenine dinucleotide phosphate - reduced ⇌ D-glycerate + Nicotinamide adenine dinucleotide phosphate in the cytosol. tartronate semialdehyde reductase, NADP (EC 1.1.1.60), encoded by UMW_RS15920.

Genes: UMW_RS16075, UMW_RS15920